# Nucleotide excision repair - Massilia sp. NR 4-1
KEGG pathway mnr03420
Organism: Massilia sp. NR 4-1 (Prokaryotes > Bacteria > Betaproteobacteria > Massilia)
Derived from the reference map by orthology, which does not show that the pathway is active here.
Class: Genetic Information Processing > Replication and repair

[Genes]
- ACZ75_07400: transcription-repair coupling factor [K03723; EC 5.6.2.4]
- ACZ75_20195: excinuclease ABC subunit A [K03701]
- ACZ75_26855: excinuclease ABC subunit B [K03702]
- ACZ75_01760: excinuclease ABC subunit C [K03703]
- ACZ75_14615: DNA helicase [K03657; EC 5.6.2.4]
- ACZ75_22200: hypothetical protein [K03657; EC 5.6.2.4]
- ACZ75_14595: DNA polymerase I [K02335; EC 2.7.7.7]
- ACZ75_03465: aromatic ring-opening dioxygenase LigA [K01972; EC 6.5.1.2]
- ACZ75_09090: ATP-dependent DNA helicase [K10844; EC 5.6.2.3]
